A KEGG organism pathway
Organism: Sphingopyxis sp. FD7 (Prokaryotes > Bacteria > Alphaproteobacteria > Sphingopyxis)
Projected from a reference pathway through KEGG orthologs, so not all of it need apply to this organism.
Only part of this genome's gene assignments is listed here.

Reactions:
* Palmitoyl-CoA => Hexadecanoic acid. Palmitoyl-CoA + H2O <=> CoA + Hexadecanoic acid (R01274, EC 3.1.2.2, 3.1.2.20, 3.1.2.-). Catalysed by acyl-CoA thioesterase I: SPYCA_2076; acyl-CoA thioesterase II: SPYCA_1657; acyl-CoA thioesterase: SPYCA_3427.

Name of this pathway: Biosynthesis of unsaturated fatty acids - Sphingopyxis sp. FD7
KEGG pathway spfd01040
Class: Metabolism > Lipid metabolism
